AGORA 1.03 Eubacterium rectale M104/1: Reactions with no subsystem
Organism: Eubacterium rectale M104/1
10 reactions and 19 genes.

1. ATP synthase (four protons for one ATP)
   ADP [cytosol] + 4 proton [extracellular space] + hydrogenphosphate [cytosol] -> ATP [cytosol] + Water [cytosol] + 3 proton [cytosol]
   Genes: 657317.3.peg.1001 or (657317.3.peg.1693 and 657317.3.peg.1694 and 657317.3.peg.1695 and 657317.3.peg.1696 and 657317.3.peg.1697 and 657317.3.peg.1698 and 657317.3.peg.1699 and 657317.3.peg.1700) or (657317.3.peg.944 and 657317.3.peg.946 and 657317.3.peg.947 and 657317.3.peg.948 and 657317.3.peg.949 and 657317.3.peg.950 and 657317.3.peg.951 and 657317.3.peg.952 and 657317.3.peg.953)

2. Extracellular electron shuttle, riboflavin to cysteine, F. prausnitzii specific
   2 L-cysteine + Riboflavin <-> L-cystine + Reduced riboflavin  (extracellular space)

3. Extracellular electron shuttle, riboflavin to glutathione, F. prausnitzii specific
   2 Reduced glutathione + Riboflavin <-> Oxidized glutathione + Reduced riboflavin  (extracellular space)

4. Extracellular electron shuttle, cysteine to oxygen, F. prausnitzii specific
   4 L-cysteine + O2 -> 2 L-cystine + 2 Water  (extracellular space)

5. Extracellular electron shuttle, glutathione to oxygen, F. prausnitzii specific
   4 Reduced glutathione + O2 -> 2 Oxidized glutathione + 2 Water  (extracellular space)

6. hydrogen:ferredoxin oxidoreductase
   Reduced ferredoxin -> Oxidized ferredoxin + Hydrogen  (cytosol)

7. NADH dehydrogenase (menaquinone-8 & 0 protons)
   proton + Menaquinone 8 + Nicotinamide adenine dinucleotide - reduced -> Menaquinol 8 + Nicotinamide adenine dinucleotide  (cytosol)
   Genes: 657317.3.peg.2527

8. NADH dehydrogenase (ubiquinone-8 )
   proton + Nicotinamide adenine dinucleotide - reduced + Ubiquinone-8 -> Nicotinamide adenine dinucleotide + Ubiquinol-8  (cytosol)
   Genes: 657317.3.peg.2527

9. NADH dehydrogenase (demethylmenaquinone-8 & 0 protons)
   2-Demethylmenaquinone 8 + proton + Nicotinamide adenine dinucleotide - reduced -> 2-Demethylmenaquinol 8 + Nicotinamide adenine dinucleotide  (cytosol)
   Genes: 657317.3.peg.2527

10. biomass525
   0.0078094 acyl carrier protein + 0.092476 Peptidoglycan polymer (n subunits) + 0.50006 L-alanine + 0.0078094 S-Adenosyl-L-methionine + 0.28827 L-argininium(1+) + 0.23468 L-asparagine + 0.23468 L-aspartate(1-) + 40.1701 ATP + 0.0078094 calcium(2+) + 0.0078094 Chloride + 0.0078094 Coenzyme A + 0.0078094 Co2+ + 0.12988 CTP + 0.0078094 Cu2+ + 0.08898 L-cysteine + 0.011747 dATP + 0.011747 dCTP + 0.011747 dGTP + DNA replication + 0.011747 dTTP + 0.0078094 Flavin adenine dinucleotide oxidized + 0.0078094 Fe2+ + 0.0078094 Fe3+ + 0.25601 L-glutamine + 0.25601 L-glutamate(1-) + 0.5958 Glycine + 0.2091 GTP + 34.7965 Water + 0.092623 L-histidine + 0.28255 L-isoleucine + 0.0078094 potassium + 0.43866 L-leucine + 0.33355 L-lysinium(1+) + 0.14934 L-methionine + 0.0078094 magnesium + 0.0078094 Mn2+ + 0.0078094 Nicotinamide adenine dinucleotide + 0.0078094 Nicotinamide adenine dinucleotide phosphate + 0.18056 L-phenylalanine + 0.21543 L-proline + Protein biosynthesis + 0.0078094 Pyridoxal 5-phosphate + 0.0078094 Riboflavin + RNA transcription + 0.2097 L-serine + 0.0078094 sulfate + 0.24665 L-threonine + 0.055157 L-tryptophan + 0.13425 L-tyrosine + 0.092476 Undecaprenyl diphosphate + 0.14027 UTP + 0.4116 L-valine + 0.0078094 Zinc -> 0.092476 Peptidoglycan polymer (n-1 subunits) + 40 ADP + 0.0078094 apoprotein + Produced biomass + 40 proton + 39.9922 hydrogenphosphate + 0.6024 Diphosphate  (cytosol)